Pathway: Glycolysis / Gluconeogenesis - Francisella tularensis subsp. holarctica F92
KEGG pathway fts00010
Organism: Francisella tularensis subsp. holarctica F92 (Prokaryotes > Bacteria > other Gammaproteobacteria > Francisella)
Projected from a reference pathway through KEGG orthologs, so not all of it need apply to this organism.
Only part of this genome's gene assignments is listed here.
Class: Metabolism > Carbohydrate metabolism

## Gluconeogenesis, oxaloacetate => fructose-6P (module M00003, complete in this genome)
Step 1: Oxaloacetate => Phosphoenolpyruvate. ATP + Oxaloacetate <=> ADP + Phosphoenolpyruvate + CO2 (R00341, EC 4.1.1.49). Catalysed by phosphoenolpyruvate carboxykinase (ATP): F92_08940.
Step 2: Phosphoenolpyruvate <=> 2-Phospho-D-glycerate. 2-Phospho-D-glycerate <=> Phosphoenolpyruvate + H2O (R00658, EC 4.2.1.11). Catalysed by enolase 1/2/3: eno (F92_08455).
Step 3: 2-Phospho-D-glycerate <=> 3-Phospho-D-glycerate (R01518, EC 5.4.2.12). Catalysed by 2,3-bisphosphoglycerate-independent phosphoglycerate mutase: F92_08270.
Step 4: 3-Phospho-D-glycerate <=> 3-Phospho-D-glyceroyl phosphate. ATP + 3-Phospho-D-glycerate <=> ADP + 3-Phospho-D-glyceroyl phosphate (R01512, EC 2.7.2.3). Catalysed by phosphoglycerate kinase: pgk (F92_06340).
Step 5: 3-Phospho-D-glyceroyl phosphate <=> D-Glyceraldehyde 3-phosphate. D-Glyceraldehyde 3-phosphate + Orthophosphate + NAD+ <=> 3-Phospho-D-glyceroyl phosphate + NADH + H+ (R01061, EC 1.2.1.12). Catalysed by glyceraldehyde 3-phosphate dehydrogenase (phosphorylating): F92_06335.
Step 6: D-Glyceraldehyde 3-phosphate <=> Glycerone phosphate (R01015, EC 5.3.1.1). Catalysed by triosephosphate isomerase (TIM): F92_09865.
Step 7: Glycerone phosphate + D-Glyceraldehyde 3-phosphate <=> D-Fructose 1,6-bisphosphate. D-Fructose 1,6-bisphosphate <=> Glycerone phosphate + D-Glyceraldehyde 3-phosphate (R01068, EC 4.1.2.13). Catalysed by fructose-bisphosphate aldolase, class II: F92_06350.
Step 8: D-Fructose 1,6-bisphosphate => D-Fructose 6-phosphate. D-Fructose 1,6-bisphosphate + H2O <=> D-Fructose 6-phosphate + Orthophosphate (R00762, EC 3.1.3.11). Catalysed by fructose-1,6-bisphosphatase II: glpX (F92_09425).

## Pyruvate oxidation, pyruvate => acetyl-CoA (module M00307, complete in this genome)
Step 1: Pyruvate + Thiamin diphosphate => 2-(alpha-Hydroxyethyl)thiamine diphosphate. Pyruvate + Thiamin diphosphate <=> 2-(alpha-Hydroxyethyl)thiamine diphosphate + CO2 (R00014, EC 1.2.4.1). Catalysed by pyruvate dehydrogenase E1 component: aceE (F92_01665).
Step 2: 2-(alpha-Hydroxyethyl)thiamine diphosphate + Enzyme N6-(lipoyl)lysine <=> [Dihydrolipoyllysine-residue acetyltransferase] S-acetyldihydrolipoyllysine + Thiamin diphosphate (R03270, EC 1.2.4.1). Catalysed by pyruvate dehydrogenase E1 component: aceE.
Step 3: [Dihydrolipoyllysine-residue acetyltransferase] S-acetyldihydrolipoyllysine <=> Acetyl-CoA + Enzyme N6-(dihydrolipoyl)lysine. Acetyl-CoA + Enzyme N6-(dihydrolipoyl)lysine <=> CoA + [Dihydrolipoyllysine-residue acetyltransferase] S-acetyldihydrolipoyllysine (R02569, EC 2.3.1.12). Catalysed by pyruvate dehydrogenase E2 component (dihydrolipoyllysine-residue acetyltransferase): F92_01670.
Alternative to steps 1-3: Pyruvate => Acetyl-CoA. Pyruvate + CoA + NAD+ <=> Acetyl-CoA + CO2 + NADH + H+ (R00209, EC 1.2.1.104). Catalysed by pyruvate dehydrogenase E1 component: aceE; dihydrolipoyl dehydrogenase: F92_01675; pyruvate dehydrogenase E2 component (dihydrolipoyllysine-residue acetyltransferase): F92_01670.
Step 4: Enzyme N6-(dihydrolipoyl)lysine <=> Enzyme N6-(lipoyl)lysine. Enzyme N6-(dihydrolipoyl)lysine + NAD+ <=> Enzyme N6-(lipoyl)lysine + NADH + H+ (R07618, EC 1.8.1.4). Catalysed by dihydrolipoyl dehydrogenase: F92_01675.

## Glycolysis (Embden-Meyerhof pathway), glucose => pyruvate (module M00001, partly present)
Step 1: alpha-D-Glucose => alpha-D-Glucose 6-phosphate. ATP + alpha-D-Glucose <=> ADP + alpha-D-Glucose 6-phosphate (R01786, EC 2.7.1.2). Catalysed by glucokinase: glk (F92_02185); glucokinase: F92_07080, F92_08475.
Step 2: alpha-D-Glucose 6-phosphate <=> D-Fructose 6-phosphate (R13199, EC 5.3.1.9). Catalysed by glucose-6-phosphate isomerase: pgi (F92_08200).
Step 3: D-Fructose 6-phosphate => D-Fructose 1,6-bisphosphate. Reaction R00756 or R05805.
Step 4: D-Fructose 1,6-bisphosphate <=> Glycerone phosphate + D-Glyceraldehyde 3-phosphate. Reaction R01068 (F92_06350), as in step 7 of module M00003.
Step 5: Glycerone phosphate <=> D-Glyceraldehyde 3-phosphate. Reaction R01015 (F92_09865), as in step 6 of module M00003.
Step 6: D-Glyceraldehyde 3-phosphate <=> 3-Phospho-D-glyceroyl phosphate. Reaction R01061 (F92_06335), as in step 5 of module M00003.
Step 7: 3-Phospho-D-glyceroyl phosphate <=> 3-Phospho-D-glycerate. Reaction R01512 (pgk), as in step 4 of module M00003.
Step 8: 3-Phospho-D-glycerate <=> 2-Phospho-D-glycerate. Reaction R01518 (F92_08270), as in step 3 of module M00003.
Step 9: 2-Phospho-D-glycerate <=> Phosphoenolpyruvate. Reaction R00658 (eno), as in step 2 of module M00003.
Step 10: Phosphoenolpyruvate => Pyruvate. ATP + Pyruvate <=> ADP + Phosphoenolpyruvate (R00200, EC 2.7.1.40). Catalysed by pyruvate kinase: F92_06345.

## Further reactions
beta-D-Glucose => beta-D-Glucose 6-phosphate. ATP + beta-D-Glucose <=> ADP + beta-D-Glucose 6-phosphate (R01600, EC 2.7.1.2). Catalysed by glucokinase: glk; glucokinase: F92_07080, F92_08475.
alpha-D-Glucose 6-phosphate <=> beta-D-Glucose 6-phosphate (R02739, EC 5.3.1.9). Catalysed by glucose-6-phosphate isomerase: pgi.
alpha-D-Glucose 6-phosphate <=> beta-D-Fructose 6-phosphate (R02740, EC 5.3.1.9). Catalysed by glucose-6-phosphate isomerase: pgi.
Pyruvate <=> Phosphoenolpyruvate. ATP + Pyruvate + Orthophosphate <=> AMP + Phosphoenolpyruvate + Diphosphate (R00206, EC 2.7.9.1). Catalysed by pyruvate, orthophosphate dikinase: F92_00730.
Acetate => Acetyl-CoA. ATP + Acetate + CoA <=> AMP + Diphosphate + Acetyl-CoA (R00235, EC 6.2.1.1). Catalysed by acetyl-CoA synthetase: F92_07530.
Acetaldehyde <=> Acetate. Acetaldehyde + NAD+ + H2O <=> Acetate + NADH + H+ (R00710, EC 1.2.1.3). Catalysed by aldehyde dehydrogenase (NAD+): F92_05580.
D-Glucose 1-phosphate <=> alpha-D-Glucose 6-phosphate (R00959, EC 5.4.2.2). Catalysed by phosphoglucomutase: F92_02625.

## Modules complete in this genome
Glycolysis, core module involving three-carbon compounds (M00002)
Gluconeogenesis, oxaloacetate => fructose-6P (M00003)
Pyruvate oxidation, pyruvate => acetyl-CoA (M00307)
